Yersinia_pestis_Pestoides_F_SEED_model (yw595/SEED), a genome-scale metabolic model of Yersinia pestis Pestoides F: subsystems with one or two reactions

1. (S)-3-Hydroxybutanoyl-CoA:NAD+ oxidoreductase, EC 1.1.1.35
   NAD + (S)-3-Hydroxybutyryl-CoA <-> NADH + H+ + Acetoacetyl-CoA  (cytosol)
   Genes: (peg.2049) or (peg.3327)
2. (S)-3-Hydroxybutanoyl-CoA 3-epimerase, EC 5.1.2.3
   (S)-3-Hydroxybutyryl-CoA <-> (R)-3-Hydroxybutanoyl-CoA  (cytosol)
   Genes: (peg.2049) or (peg.3327)
Subsystem: Acetyl-CoA fermentation to Butyrate

1. 4-Carboxymuconolactone carboxy-lyase, EC 4.1.1.44
   H+ + 4-Carboxymuconolactone -> CO2 + 3-oxoadipate-enol-lactone  (cytosol)
   Genes: peg.431
Subsystem: Protocatechuate branch of beta-ketoadipate pathway

1. UDP-N-acetyl-D-glucosamine 2-epimerase, EC 5.1.3.14
   H2O + UDP-N-acetylglucosamine <-> UDP + N-Acetyl-D-mannosamine  (cytosol)
   Genes: peg.3419
2. ATP:N-acyl-D-mannosamine 6-phosphotransferase, EC 2.7.1.60
   ATP + N-Acetyl-D-mannosamine <-> ADP + N-Acetylmannosamine 6-phosphate  (cytosol)
   Genes: peg.2154
Subsystem: CMP-N-acetylneuraminate Biosynthesis

1. dTTP:alpha-D-glucose-1-phosphate thymidylyltransferase, EC 2.7.7.33
   Glucose-1-phosphate + TTP <-> PPi + dTDPglucose  (cytosol)
   Genes: peg.3416
2. dTDPglucose 4,6-hydro-lyase, EC 4.2.1.46
   dTDPglucose -> H2O + dTDP-4-oxo-6-deoxy-D-glucose  (cytosol)
   Genes: peg.3417
Subsystem: dTDP-rhamnose synthesis

1. Hexosaminidase, EC 3.2.1.52
   H2O + Chitobiose <-> 2 N-Acetyl-D-glucosamine  (cytosol)
   Genes: peg.2613 and peg.2614
2. N-Acetyl-D-glucosamine-6-phosphate amidohydrolase, EC 3.5.1.25
   H2O + N-Acetyl-D-glucosamine 6-phosphate <-> Acetate + D-Glucosamine phosphate  (cytosol)
   Genes: (peg.2620) or (peg.825)
Subsystem: Chitin and N-acetylglucosamine utilization

1. ATP:glycerone phosphotransferase, EC 2.7.1.29
   ATP + Glycerone <-> ADP + Glycerone-phosphate  (cytosol)
   Genes: peg.2976 and peg.2977
Subsystem: Dihydroxyacetone kinases

1. GDPmannose 4,6-hydro-lyase, EC 4.2.1.47
   GDP-mannose -> H2O + GDP-4-dehydro-D-rhamnose  (cytosol)
   Genes: peg.2725 and peg.2726
2. GDP-L-fucose:NADP+ 4-oxidoreductase (3,5-epimerizing), EC 1.1.1.271
   NADP + GDP-L-fucose <-> NADPH + H+ + GDP-4-dehydro-D-rhamnose  (cytosol)
   Genes: peg.2724
Subsystem: Colanic acid biosynthesis

1. UDP-N-acetylmuramoyl-L-alanyl-D-glutamate:meso-2,6-, EC 6.3.2.13
   ATP + meso-2,6-Diaminopimelate + UDP-N-acetylmuramoyl-L-alanyl-D-glutamate -> ADP + Phosphate + H+ + UDP-N-acetylmuramoyl-L-alanyl-D-gamma-glutamyl-meso-2-6-diaminopimelate  (cytosol)
   Genes: peg.3049
Subsystem: Methicillin resistance in Staphylococci

1. D-Xylose ketol-isomerase, EC 5.3.1.5
   Xylose <-> D-Lyxulose  (cytosol)
   Genes: peg.3703
Subsystem: Xylose utilization

1. D-Mannitol-1-phosphate:NAD+ 5-oxidoreductase, EC 1.1.1.17
   NAD + D-mannitol-1-phosphate <-> NADH + H+ + D-fructose-6-phosphate  (cytosol)
   Genes: peg.209
Subsystem: Mannitol Utilization

1. L-Lysine 2,3-aminomutase, EC 5.4.3.2
   L-Lysine <-> L-beta-Lysine  (cytosol)
   Genes: peg.3549
Subsystem: Lysine degradation

1. ATP:D-tagatose-6-phosphate 1-phosphotransferase, EC 2.7.1.144
   ATP + D-Tagatose 6-phosphate <-> ADP + D-Tagatose 1,6-biphosphate  (cytosol)
   Genes: (peg.2407) or (peg.3746) or (peg.831)
Subsystem: D-Tagatose and Galactitol Utilization

1. (S)-3-Hydroxyisobutyryl-CoA hydro-lyase, EC 4.2.1.17
   H2O + Methacrylyl-CoA <-> (S)-3-Hydroxyisobutyryl-CoA  (cytosol)
   Genes: (peg.1584) or (peg.2049) or (peg.3327)
2. 3-Hydroxy-2-methylpropanoate:NAD+ oxidoreductase, EC 1.1.1.31
   NAD + 3-Hydroxyisobutyrate <-> NADH + H+ + 3-Oxo-2-methylpropanoate  (cytosol)
   Genes: (peg.2049) or (peg.3327) or (peg.430)
Subsystem: Valine degradation

1. ATP:D-fructose-1-phosphate 6-phosphotransferase, EC 2.7.1.56
   ATP + D-fructose-1-phosphate <-> ADP + D-fructose-1,6-bisphosphate  (cytosol)
   Genes: peg.2407
Subsystem: Fructose utilization

1. L-Arabinose ketol-isomerase, EC 5.3.1.4
   L-Arabinose <-> L-Ribulose  (cytosol)
   Genes: peg.1017
2. ATP:L-ribulose 5-phosphotransferase, EC 2.7.1.16
   ATP + L-Ribulose <-> ADP + L-ribulose-5-phosphate  (cytosol)
   Genes: peg.1016
Subsystem: L-Arabinose utilization

1. Acetate:CoA ligase (AMP-forming), EC 6.2.1.1
   ATP + CoA + Acetate + H+ <-> PPi + AMP + Acetyl-CoA  (cytosol)
   Genes: peg.3644
Subsystem: Protein Acetylation and Deacetylation in Bacteria

1. myo-Inositol 1-phosphate phosphahydrolase, EC 3.1.3.25
   H2O + Inositol 1-phosphate -> Phosphate + H+ + L-Inositol  (cytosol)
   Genes: peg.2264
Subsystem: Di-Inositol-Phosphate biosynthesis

1. Propanoate:CoA ligase (AMP-forming), EC 6.2.1.1
   PPi + Propionyladenylate -> ATP + H+ + Propionate  (cytosol)
   Genes: peg.3644
2. Propinol adenylate:CoA ligase (AMP-forming), EC 6.2.1.1
   CoA + Propionyladenylate -> AMP + Propionyl-CoA  (cytosol)
   Genes: peg.3644
Subsystem: Methylcitrate cycle

1. Arbutin 6-phosphate glucohydrolase, EC 3.2.1.86
   H2O + Arbutin-6P <-> Quinol + beta-D-Glucose 6-phosphate  (cytosol)
   Genes: (peg.2447) or (peg.275)
2. Salicin 6-phosphate glucohydrolase, EC 3.2.1.86
   H2O + Salicin-6P <-> beta-D-Glucose 6-phosphate + Saligenin  (cytosol)
   Genes: (peg.2447) or (peg.275)
Subsystem: Beta-Glucoside Metabolism

1. Superoxide:superoxide oxidoreductase, EC 1.15.1.1
   2 O2- -> O2 + H2O2  (cytosol)
   Genes: (peg.215) or (peg.902) or (peg.2950)
2. hydrogen-peroxide:hydrogen-peroxide oxidoreductase, EC 1.11.1.21, 1.11.1.6
   2 H2O2 -> 2 H2O + O2  (cytosol)
   Genes: (peg.2493) or (peg.3002)
Subsystem: Protection from Reactive Oxygen Species

1. (S)-lactaldehyde:NAD+ oxidoreductase, EC 1.2.1.22
   H2O + NAD + L-Lactaldehyde <-> NADH + 2 H+ + L-Lactate  (cytosol)
   Genes: peg.3573
Subsystem: L-fucose utilization

1. Acetyl-CoA:formate C-acetyltransferase, EC 2.3.1.54
   CoA + 2-Oxobutyrate <-> Formate + Propionyl-CoA  (cytosol)
   Genes: peg.2324
2. ATP:acetate phosphotransferase, EC 2.7.2.1
   ATP + H+ + Propionate <-> ADP + Propionyl phosphate  (cytosol)
   Genes: peg.2008
Subsystem: Threonine anaerobic catabolism gene cluster

1. ATP:D-fructose-6-phosphate 1-phosphotransferase, EC 2.7.1.11
   ATP + D-fructose-6-phosphate <-> ADP + D-fructose-1,6-bisphosphate  (cytosol)
   Genes: peg.3746
Subsystem: Hexitol degradation

1. Sedoheptulose 1,7-bisphosphate D-glyceraldehyde-3-phosphate-lyase, EC 4.1.2.13
   Sedoheptulose 1,7-bisphosphate <-> Glycerone-phosphate + D-Erythrose4-phosphate  (cytosol)
   Genes: peg.751
Subsystem: Calvin-Benson cycle

1. 4-Hydroxy-2-oxoglutarate glyoxylate-lyase, EC 4.1.3.16
   4-Hydroxy-2-oxoglutarate <-> Pyruvate + Glyoxalate  (cytosol)
   Genes: peg.1164
2. L-Malate glyoxylate-lyase (CoA-acetylating), EC 4.1.3.2
   H2O + Acetyl-CoA + Glyoxalate -> CoA + H+ + L-Malate  (cytosol)
   Genes: peg.351
Subsystem: Glyoxylate bypass

1. rxn05938, EC 1.2.7.1
   CO2 + Acetyl-CoA + H+ + Reducedferredoxin <-> CoA + Pyruvate + Oxidizedferredoxin  (cytosol)
   Genes: peg.949
Subsystem: Pyruvate:ferredoxin oxidoreductase

1. UDPglucose:NAD+ oxidoreductase, EC 1.1.1.22
   H2O + 2 NAD + UDP-glucose <-> 2 NADH + 3 H+ + UDPglucuronate  (cytosol)
   Genes: peg.1085
Subsystem: Lipid A-Ara4N pathway ( Polymyxin resistance )

1. (S)-Lactate:ferricytochrome-c 2-oxidoreductase, EC 1.1.2.3
   2 Cytochrome c3+ + L-Lactate <-> Pyruvate + 2 H+ + 2 Cytochrome c2+  (cytosol)
   Genes: peg.1485
2. (R)-Lactate:ferricytochrome-c 2-oxidoreductase, EC 1.1.2.4
   2 Cytochrome c3+ + D-Lactate <-> Pyruvate + 2 H+ + 2 Cytochrome c2+  (cytosol)
   Genes: peg.2521
Subsystem: Respiratory dehydrogenases 1

1. L-Glutamate:tRNA(Glu) ligase (AMP-forming), EC 6.1.1.24
   ATP + L-Glutamate + H+ + tRNA-Glu -> PPi + AMP + L-Glutamyl-tRNA-Glu  (cytosol)
   Genes: peg.2123
Subsystem: Glu-tRNA(Gln) transamidation

1. GTP 7,8-8,9-dihydrolase, EC 3.5.4.16
   H2O + GTP -> Formate + H+ + 7,8-Dihydroneopterin 3'-triphosphate  (cytosol)
   Genes: peg.1547
Subsystem: tRNA modification Archaea Henri

1. ATP:cob(I)yrinic acid-a,c-diamide Cobeta-adenosyltransferase, EC 2.5.1.17
   ATP + Cob(I)yrinate diamide <-> Triphosphate + Adenosyl cobyrinate diamide  (cytosol)
   Genes: peg.1052
Subsystem: Cobalamin synthesis

1. Undecaprenyl-diphosphate phosphohydrolase, EC 3.6.1.27
   H2O + Bactoprenyl diphosphate -> Phosphate + H+ + Undecaprenylphosphate  (cytosol)
   Genes: peg.603
Subsystem: Teichoic and lipoteichoic acids biosynthesis

1. ATP:D-ribose 5-phosphotransferase, EC 2.7.1.15
   ATP + D-Ribose <-> ADP + ribose-5-phosphate  (cytosol)
   Genes: (peg.1390) or (peg.3817 and peg.3818) or (peg.403)
2. D-Ribose-5-phosphate ketol-isomerase, EC 5.3.1.6
   ribose-5-phosphate <-> D-Ribulose5-phosphate  (cytosol)
   Genes: (peg.2414) or (peg.2973) or (peg.756)
Subsystem: D-ribose utilization

1. Dimethylallyl-diphosphate:isopentenyl-diphosphate, EC 2.5.1.10
   Isopentenyldiphosphate + DMAPP -> PPi + Geranyldiphosphate  (cytosol)
   Genes: peg.3494
2. Geranyl-diphosphate:isopentenyl-diphosphate geranyltrans-transferase, EC 2.5.1.10
   Isopentenyldiphosphate + Geranyldiphosphate -> PPi + Farnesyldiphosphate  (cytosol)
   Genes: peg.3494
Subsystem: Carotenoids

1. (R)-Lactate:NAD+ oxidoreductase, EC 1.1.1.28
   NAD + D-Lactate <-> NADH + Pyruvate + H+  (cytosol)
   Genes: peg.953
Subsystem: Fermentations: Lactate

1. dUTP nucleotidohydrolase, EC 3.6.1.23
   H2O + dUTP -> PPi + dUMP  (cytosol)
   Genes: peg.3776
Subsystem: Nudix proteins (nucleoside triphosphate hydrolases)

1. 10-Formyltetrahydrofolate amidohydrolase, EC 3.5.1.10
   H2O + 10-Formyltetrahydrofolate -> Formate + H+ + Tetrahydrofolate  (cytosol)
   Genes: peg.1088
2. 5-Formyltetrahydrofolate cyclo-ligase (ADP-forming), EC 6.3.3.2
   ATP + 5-Formyltetrahydrofolate -> ADP + Phosphate + 5-10-Methenyltetrahydrofolate  (cytosol)
   Genes: peg.758
Subsystem: One-carbon metabolism by tetrahydropterines

1. UDPglucose 4-epimerase, EC 5.1.3.2
   UDP-glucose <-> UDP-galactose  (cytosol)
   Genes: peg.2559
Subsystem: N-linked Glycosylation in Bacteria

1. alpha-D-Glucoside glucohydrolase, EC 3.2.1.20
   H2O + Maltose <-> 2 D-Glucose  (cytosol)
   Genes: (peg.2810) or (peg.815)
Subsystem: Maltose and Maltodextrin Utilization

1. L-Alanine:glyoxylate aminotransferase, EC 2.6.1.44
   L-Alanine + Glyoxalate <-> Pyruvate + Glycine  (cytosol)
   Genes: (peg.2859) or (peg.2862)
Subsystem: Pyruvate Alanine Serine Interconversions

1. alpha-D-Glucoside glucohydrolase, EC 3.2.1.22
   H2O + Melibiose <-> D-Glucose + Galactose  (cytosol)
   Genes: peg.1473
Subsystem: Fructooligosaccharides(FOS) and Raffinose Utilization

1. Prephenate hydro-lyase (decarboxylating), EC 4.2.1.91
   H+ + Prephenate -> H2O + CO2 + Phenylpyruvate  (cytosol)
   Genes: (peg.2891) or (peg.2981)
Subsystem: Phenylalanine synthesis

1. ATP:(R)-glycerate 3-phosphotransferase, EC 2.7.1.31
   ATP + Glycerate <-> ADP + 3-Phosphoglycerate  (cytosol)
   Genes: peg.3287
2. Glycerol:NAD+ oxidoreductase, EC 1.1.1.2
   NAD + Glycerol <-> NADH + H+ + D-Glyceraldehyde  (cytosol)
   Genes: (peg.1081) or (peg.444)
Subsystem: Glycerolipid and Glycerophospholipid Metabolism in Bacteria

1. L-Glutamate:L-cysteine gamma-ligase (ADP-forming), EC 6.3.2.2
   ATP + L-Glutamate + L-Cysteine -> ADP + Phosphate + H+ + gamma-Glutamylcysteine  (cytosol)
   Genes: peg.3019
2. gamma-L-Glutamyl-L-cysteine:glycine ligase (ADP-forming), EC 6.3.2.3
   ATP + Glycine + gamma-Glutamylcysteine -> ADP + Phosphate + GSH + H+  (cytosol)
   Genes: peg.738
Subsystem: Glutathione synthesis

1. L-Serine:pyruvate aminotransferase, EC 2.6.1.51
   Pyruvate + L-Serine <-> L-Alanine + Hydroxypyruvate  (cytosol)
   Genes: (peg.2859) or (peg.2862)
2. 5,10-Methenyltetrahydrofolate 5-hydrolase(decyclizing), EC 6.3.4.3
   H2O + 5-10-Methenyltetrahydrofolate <-> H+ + 10-Formyltetrahydrofolate  (cytosol)
   Genes: peg.2695
Subsystem: Serine-glyoxylate cycle

1. L-ribulose-5-phosphate 4-epimerase, EC 5.1.3.4
   L-ribulose-5-phosphate <-> D-Xylulose5-phosphate  (cytosol)
   Genes: (peg.1036) or (peg.2996)
Subsystem: L-ascorbate utilization (and related gene clusters)

1. alpha,alpha-Trehalose-6-phosphate phosphoglucohydrolase, EC 3.2.1.93
   H2O + Trehalose 6-phosphate <-> D-Glucose + D-glucose-6-phosphate  (cytosol)
   Genes: peg.475
Subsystem: Trehalose Uptake and Utilization

1. acetyl-CoA:phosphate acetyltransferase, EC 2.3.1.8
   Phosphate + H+ + Propionyl-CoA <-> CoA + Propionyl phosphate  (cytosol)
   Genes: peg.2009
Subsystem: Propanediol utilization

1. Formate:NAD+ oxidoreductase, EC 1.2.1.2
   NAD + Formate -> NADH + CO2  (cytosol)
   Genes: (peg.216) or (peg.219) or (peg.220) or (peg.3857)
Subsystem: Formate dehydrogenase

1. Uracil hydro-lyase (adding D-ribose 5-phosphate), EC 4.2.1.70
   Uracil + ribose-5-phosphate <-> H2O + Pseudouridine 5'-phosphate  (cytosol)
   Genes: (peg.1053 and peg.1902 and peg.2887 and peg.3091) or (peg.2031 and peg.3475)
Subsystem: tRNA processing

1. Urea amidohydrolase, EC 3.5.1.5
   H2O + 2 H+ + Urea -> CO2 + 2 NH3  (cytosol)
   Genes: peg.1671 and peg.1672 and peg.1673 and peg.1667 and peg.1670 and peg.1669 and peg.1668
Subsystem: Transport of Nickel and Cobalt

1. Isocitrate glyoxylate-lyase, EC 4.1.3.1
   Isocitrate <-> Succinate + Glyoxalate  (cytosol)
   Genes: peg.352
Subsystem: Glyoxylate Synthesis